modelPP_Glucoseoxidase (edkerk/pcSecYeastSpecies): Reactions with no subsystem (part 95 of 129)
Organism: Komagataella phaffii GS115
18094 reactions and 849 genes.

15583. r_PAS_chr2-1_0637_peptide_translation
   1502 H2O + 751 ATP + 751 GTP + 9 L-Tyrosyl-tRNA(Tyr) + 28 L-Alanyl-tRNA(Ala) + 22 L-Arginyl-tRNA(Arg) + 18 L-Asparaginyl-tRNA(Asn) + 5 L-Cysteinyl-tRNA(Cys) + 19 L-Glutaminyl-tRNA(Gln) + 34 Glycyl-tRNA(Gly) + 6 L-Histidyl-tRNA(His) + 23 L-Isoleucyl-tRNA(Ile) + 19 L-Leucyl-tRNA(Leu) + 19 L-Lysine-tRNA (Lys) + 8 L-Methionyl-tRNA (Met) + 14 L-Phenylalanyl-tRNA(Phe) + 23 L-Prolyl-tRNA(Pro) + 27 L-Seryl-tRNA(Ser) + 25 L-Threonyl-tRNA(Thr) + 33 L-Valyl-tRNA(Val) + 18 L-Aspartyl-tRNA(Asp) + 25 L-Glutamyl-tRNA(Glu) => 1502 H+ + 1502 Phosphate + 751 ADP + 751 GDP + 9 tRNA(Tyr) + 28 tRNA(Ala) + 22 tRNA(Arg) + 18 tRNA(Asn) + 5 tRNA(Cys) + 19 tRNA(Gln) + 34 tRNA(Gly) + 6 tRNA(His) + 23 tRNA(Ile) + 19 tRNA(Leu) + 19 tRNA(Lys) + 8 tRNA(Met) + 14 tRNA(Phe) + 23 tRNA(Pro) + 27 tRNA(Ser) + 25 tRNA(Thr) + 33 tRNA(Val) + 18 tRNA(Asp) + 25 tRNA (Glu) + PAS_chr2-1_0637_peptide  (cytoplasm)

15584. r_PAS_chr2-1_0649_peptide_translation
   2182 H2O + 1091 ATP + 1091 GTP + 27 L-Tyrosyl-tRNA(Tyr) + 35 L-Alanyl-tRNA(Ala) + 21 L-Arginyl-tRNA(Arg) + 20 L-Asparaginyl-tRNA(Asn) + 9 L-Cysteinyl-tRNA(Cys) + 17 L-Glutaminyl-tRNA(Gln) + 42 Glycyl-tRNA(Gly) + 6 L-Histidyl-tRNA(His) + 44 L-Isoleucyl-tRNA(Ile) + 42 L-Leucyl-tRNA(Leu) + 19 L-Lysine-tRNA (Lys) + 14 L-Methionyl-tRNA (Met) + 50 L-Phenylalanyl-tRNA(Phe) + 20 L-Prolyl-tRNA(Pro) + 44 L-Seryl-tRNA(Ser) + 37 L-Threonyl-tRNA(Thr) + 16 L-Tryptophanyl-tRNA(Trp) + 41 L-Valyl-tRNA(Val) + 18 L-Aspartyl-tRNA(Asp) + 23 L-Glutamyl-tRNA(Glu) => 2182 H+ + 2182 Phosphate + 1091 ADP + 1091 GDP + 27 tRNA(Tyr) + 35 tRNA(Ala) + 21 tRNA(Arg) + 20 tRNA(Asn) + 9 tRNA(Cys) + 17 tRNA(Gln) + 42 tRNA(Gly) + 6 tRNA(His) + 44 tRNA(Ile) + 42 tRNA(Leu) + 19 tRNA(Lys) + 14 tRNA(Met) + 50 tRNA(Phe) + 20 tRNA(Pro) + 44 tRNA(Ser) + 37 tRNA(Thr) + 16 tRNA(Trp) + 41 tRNA(Val) + 18 tRNA(Asp) + 23 tRNA (Glu) + PAS_chr2-1_0649_peptide  (cytoplasm)

15585. r_PAS_chr2-1_0652_peptide_translation
   3546 H2O + 1773 ATP + 1773 GTP + 29 L-Tyrosyl-tRNA(Tyr) + 54 L-Alanyl-tRNA(Ala) + 28 L-Arginyl-tRNA(Arg) + 49 L-Asparaginyl-tRNA(Asn) + 8 L-Cysteinyl-tRNA(Cys) + 31 L-Glutaminyl-tRNA(Gln) + 38 Glycyl-tRNA(Gly) + 13 L-Histidyl-tRNA(His) + 55 L-Isoleucyl-tRNA(Ile) + 95 L-Leucyl-tRNA(Leu) + 58 L-Lysine-tRNA (Lys) + 12 L-Methionyl-tRNA (Met) + 48 L-Phenylalanyl-tRNA(Phe) + 30 L-Prolyl-tRNA(Pro) + 74 L-Seryl-tRNA(Ser) + 64 L-Threonyl-tRNA(Thr) + 16 L-Tryptophanyl-tRNA(Trp) + 73 L-Valyl-tRNA(Val) + 58 L-Aspartyl-tRNA(Asp) + 53 L-Glutamyl-tRNA(Glu) => 3546 H+ + 3546 Phosphate + 1773 ADP + 1773 GDP + 29 tRNA(Tyr) + 54 tRNA(Ala) + 28 tRNA(Arg) + 49 tRNA(Asn) + 8 tRNA(Cys) + 31 tRNA(Gln) + 38 tRNA(Gly) + 13 tRNA(His) + 55 tRNA(Ile) + 95 tRNA(Leu) + 58 tRNA(Lys) + 12 tRNA(Met) + 48 tRNA(Phe) + 30 tRNA(Pro) + 74 tRNA(Ser) + 64 tRNA(Thr) + 16 tRNA(Trp) + 73 tRNA(Val) + 58 tRNA(Asp) + 53 tRNA (Glu) + PAS_chr2-1_0652_peptide  (cytoplasm)

15586. r_PAS_chr2-1_0657_peptide_translation
   1882 H2O + 941 ATP + 941 GTP + 14 L-Tyrosyl-tRNA(Tyr) + 41 L-Alanyl-tRNA(Ala) + 15 L-Arginyl-tRNA(Arg) + 28 L-Asparaginyl-tRNA(Asn) + 3 L-Cysteinyl-tRNA(Cys) + 18 L-Glutaminyl-tRNA(Gln) + 33 Glycyl-tRNA(Gly) + 11 L-Histidyl-tRNA(His) + 36 L-Isoleucyl-tRNA(Ile) + 49 L-Leucyl-tRNA(Leu) + 28 L-Lysine-tRNA (Lys) + 9 L-Methionyl-tRNA (Met) + 13 L-Phenylalanyl-tRNA(Phe) + 18 L-Prolyl-tRNA(Pro) + 39 L-Seryl-tRNA(Ser) + 26 L-Threonyl-tRNA(Thr) + 3 L-Tryptophanyl-tRNA(Trp) + 35 L-Valyl-tRNA(Val) + 21 L-Aspartyl-tRNA(Asp) + 30 L-Glutamyl-tRNA(Glu) => 1882 H+ + 1882 Phosphate + 941 ADP + 941 GDP + 14 tRNA(Tyr) + 41 tRNA(Ala) + 15 tRNA(Arg) + 28 tRNA(Asn) + 3 tRNA(Cys) + 18 tRNA(Gln) + 33 tRNA(Gly) + 11 tRNA(His) + 36 tRNA(Ile) + 49 tRNA(Leu) + 28 tRNA(Lys) + 9 tRNA(Met) + 13 tRNA(Phe) + 18 tRNA(Pro) + 39 tRNA(Ser) + 26 tRNA(Thr) + 3 tRNA(Trp) + 35 tRNA(Val) + 21 tRNA(Asp) + 30 tRNA (Glu) + PAS_chr2-1_0657_peptide  (cytoplasm)

15587. r_PAS_chr2-1_0659_peptide_translation
   2306 H2O + 1153 ATP + 1153 GTP + 30 L-Tyrosyl-tRNA(Tyr) + 49 L-Alanyl-tRNA(Ala) + 22 L-Arginyl-tRNA(Arg) + 21 L-Asparaginyl-tRNA(Asn) + 9 L-Cysteinyl-tRNA(Cys) + 6 L-Glutaminyl-tRNA(Gln) + 48 Glycyl-tRNA(Gly) + 8 L-Histidyl-tRNA(His) + 61 L-Isoleucyl-tRNA(Ile) + 54 L-Leucyl-tRNA(Leu) + 23 L-Lysine-tRNA (Lys) + 11 L-Methionyl-tRNA (Met) + 42 L-Phenylalanyl-tRNA(Phe) + 22 L-Prolyl-tRNA(Pro) + 44 L-Seryl-tRNA(Ser) + 35 L-Threonyl-tRNA(Thr) + 13 L-Tryptophanyl-tRNA(Trp) + 38 L-Valyl-tRNA(Val) + 13 L-Aspartyl-tRNA(Asp) + 27 L-Glutamyl-tRNA(Glu) => 2306 H+ + 2306 Phosphate + 1153 ADP + 1153 GDP + 30 tRNA(Tyr) + 49 tRNA(Ala) + 22 tRNA(Arg) + 21 tRNA(Asn) + 9 tRNA(Cys) + 6 tRNA(Gln) + 48 tRNA(Gly) + 8 tRNA(His) + 61 tRNA(Ile) + 54 tRNA(Leu) + 23 tRNA(Lys) + 11 tRNA(Met) + 42 tRNA(Phe) + 22 tRNA(Pro) + 44 tRNA(Ser) + 35 tRNA(Thr) + 13 tRNA(Trp) + 38 tRNA(Val) + 13 tRNA(Asp) + 27 tRNA (Glu) + PAS_chr2-1_0659_peptide  (cytoplasm)

15588. r_PAS_chr2-1_0660_peptide_translation
   2306 H2O + 1153 ATP + 1153 GTP + 18 L-Tyrosyl-tRNA(Tyr) + 56 L-Alanyl-tRNA(Ala) + 25 L-Arginyl-tRNA(Arg) + 26 L-Asparaginyl-tRNA(Asn) + 3 L-Cysteinyl-tRNA(Cys) + 17 L-Glutaminyl-tRNA(Gln) + 35 Glycyl-tRNA(Gly) + 13 L-Histidyl-tRNA(His) + 35 L-Isoleucyl-tRNA(Ile) + 54 L-Leucyl-tRNA(Leu) + 45 L-Lysine-tRNA (Lys) + 6 L-Methionyl-tRNA (Met) + 23 L-Phenylalanyl-tRNA(Phe) + 26 L-Prolyl-tRNA(Pro) + 48 L-Seryl-tRNA(Ser) + 28 L-Threonyl-tRNA(Thr) + 5 L-Tryptophanyl-tRNA(Trp) + 41 L-Valyl-tRNA(Val) + 34 L-Aspartyl-tRNA(Asp) + 38 L-Glutamyl-tRNA(Glu) => 2306 H+ + 2306 Phosphate + 1153 ADP + 1153 GDP + 18 tRNA(Tyr) + 56 tRNA(Ala) + 25 tRNA(Arg) + 26 tRNA(Asn) + 3 tRNA(Cys) + 17 tRNA(Gln) + 35 tRNA(Gly) + 13 tRNA(His) + 35 tRNA(Ile) + 54 tRNA(Leu) + 45 tRNA(Lys) + 6 tRNA(Met) + 23 tRNA(Phe) + 26 tRNA(Pro) + 48 tRNA(Ser) + 28 tRNA(Thr) + 5 tRNA(Trp) + 41 tRNA(Val) + 34 tRNA(Asp) + 38 tRNA (Glu) + PAS_chr2-1_0660_peptide  (cytoplasm)

15589. r_PAS_chr2-1_0661_peptide_translation
   7518 H2O + 3759 ATP + 3759 GTP + 100 L-Tyrosyl-tRNA(Tyr) + 142 L-Alanyl-tRNA(Ala) + 114 L-Arginyl-tRNA(Arg) + 86 L-Asparaginyl-tRNA(Asn) + 29 L-Cysteinyl-tRNA(Cys) + 78 L-Glutaminyl-tRNA(Gln) + 119 Glycyl-tRNA(Gly) + 41 L-Histidyl-tRNA(His) + 121 L-Isoleucyl-tRNA(Ile) + 179 L-Leucyl-tRNA(Leu) + 72 L-Lysine-tRNA (Lys) + 52 L-Methionyl-tRNA (Met) + 116 L-Phenylalanyl-tRNA(Phe) + 84 L-Prolyl-tRNA(Pro) + 120 L-Seryl-tRNA(Ser) + 94 L-Threonyl-tRNA(Thr) + 40 L-Tryptophanyl-tRNA(Trp) + 107 L-Valyl-tRNA(Val) + 87 L-Aspartyl-tRNA(Asp) + 98 L-Glutamyl-tRNA(Glu) => 7518 H+ + 7518 Phosphate + 3759 ADP + 3759 GDP + 100 tRNA(Tyr) + 142 tRNA(Ala) + 114 tRNA(Arg) + 86 tRNA(Asn) + 29 tRNA(Cys) + 78 tRNA(Gln) + 119 tRNA(Gly) + 41 tRNA(His) + 121 tRNA(Ile) + 179 tRNA(Leu) + 72 tRNA(Lys) + 52 tRNA(Met) + 116 tRNA(Phe) + 84 tRNA(Pro) + 120 tRNA(Ser) + 94 tRNA(Thr) + 40 tRNA(Trp) + 107 tRNA(Val) + 87 tRNA(Asp) + 98 tRNA (Glu) + PAS_chr2-1_0661_peptide  (cytoplasm)

15590. r_PAS_chr2-1_0667_peptide_translation
   2718 H2O + 1359 ATP + 1359 GTP + 31 L-Tyrosyl-tRNA(Tyr) + 34 L-Alanyl-tRNA(Ala) + 39 L-Arginyl-tRNA(Arg) + 32 L-Asparaginyl-tRNA(Asn) + 11 L-Cysteinyl-tRNA(Cys) + 22 L-Glutaminyl-tRNA(Gln) + 42 Glycyl-tRNA(Gly) + 17 L-Histidyl-tRNA(His) + 37 L-Isoleucyl-tRNA(Ile) + 73 L-Leucyl-tRNA(Leu) + 33 L-Lysine-tRNA (Lys) + 10 L-Methionyl-tRNA (Met) + 31 L-Phenylalanyl-tRNA(Phe) + 26 L-Prolyl-tRNA(Pro) + 54 L-Seryl-tRNA(Ser) + 39 L-Threonyl-tRNA(Thr) + 13 L-Tryptophanyl-tRNA(Trp) + 39 L-Valyl-tRNA(Val) + 50 L-Aspartyl-tRNA(Asp) + 46 L-Glutamyl-tRNA(Glu) => 2718 H+ + 2718 Phosphate + 1359 ADP + 1359 GDP + 31 tRNA(Tyr) + 34 tRNA(Ala) + 39 tRNA(Arg) + 32 tRNA(Asn) + 11 tRNA(Cys) + 22 tRNA(Gln) + 42 tRNA(Gly) + 17 tRNA(His) + 37 tRNA(Ile) + 73 tRNA(Leu) + 33 tRNA(Lys) + 10 tRNA(Met) + 31 tRNA(Phe) + 26 tRNA(Pro) + 54 tRNA(Ser) + 39 tRNA(Thr) + 13 tRNA(Trp) + 39 tRNA(Val) + 50 tRNA(Asp) + 46 tRNA (Glu) + PAS_chr2-1_0667_peptide  (cytoplasm)

15591. r_PAS_chr2-1_0668_peptide_translation
   3226 H2O + 1613 ATP + 1613 GTP + 31 L-Tyrosyl-tRNA(Tyr) + 31 L-Alanyl-tRNA(Ala) + 46 L-Arginyl-tRNA(Arg) + 50 L-Asparaginyl-tRNA(Asn) + 16 L-Glutaminyl-tRNA(Gln) + 22 Glycyl-tRNA(Gly) + 19 L-Histidyl-tRNA(His) + 44 L-Isoleucyl-tRNA(Ile) + 91 L-Leucyl-tRNA(Leu) + 65 L-Lysine-tRNA (Lys) + 11 L-Methionyl-tRNA (Met) + 46 L-Phenylalanyl-tRNA(Phe) + 36 L-Prolyl-tRNA(Pro) + 66 L-Seryl-tRNA(Ser) + 42 L-Threonyl-tRNA(Thr) + 12 L-Tryptophanyl-tRNA(Trp) + 49 L-Valyl-tRNA(Val) + 69 L-Aspartyl-tRNA(Asp) + 60 L-Glutamyl-tRNA(Glu) => 3226 H+ + 3226 Phosphate + 1613 ADP + 1613 GDP + 31 tRNA(Tyr) + 31 tRNA(Ala) + 46 tRNA(Arg) + 50 tRNA(Asn) + 16 tRNA(Gln) + 22 tRNA(Gly) + 19 tRNA(His) + 44 tRNA(Ile) + 91 tRNA(Leu) + 65 tRNA(Lys) + 11 tRNA(Met) + 46 tRNA(Phe) + 36 tRNA(Pro) + 66 tRNA(Ser) + 42 tRNA(Thr) + 12 tRNA(Trp) + 49 tRNA(Val) + 69 tRNA(Asp) + 60 tRNA (Glu) + PAS_chr2-1_0668_peptide  (cytoplasm)

15592. r_PAS_chr2-1_0673_peptide_translation
   1850 H2O + 925 ATP + 925 GTP + 21 L-Tyrosyl-tRNA(Tyr) + 17 L-Alanyl-tRNA(Ala) + 30 L-Arginyl-tRNA(Arg) + 23 L-Asparaginyl-tRNA(Asn) + 5 L-Cysteinyl-tRNA(Cys) + 19 L-Glutaminyl-tRNA(Gln) + 25 Glycyl-tRNA(Gly) + 16 L-Histidyl-tRNA(His) + 33 L-Isoleucyl-tRNA(Ile) + 40 L-Leucyl-tRNA(Leu) + 29 L-Lysine-tRNA (Lys) + 13 L-Methionyl-tRNA (Met) + 22 L-Phenylalanyl-tRNA(Phe) + 21 L-Prolyl-tRNA(Pro) + 39 L-Seryl-tRNA(Ser) + 21 L-Threonyl-tRNA(Thr) + 7 L-Tryptophanyl-tRNA(Trp) + 23 L-Valyl-tRNA(Val) + 29 L-Aspartyl-tRNA(Asp) + 29 L-Glutamyl-tRNA(Glu) => 1850 H+ + 1850 Phosphate + 925 ADP + 925 GDP + 21 tRNA(Tyr) + 17 tRNA(Ala) + 30 tRNA(Arg) + 23 tRNA(Asn) + 5 tRNA(Cys) + 19 tRNA(Gln) + 25 tRNA(Gly) + 16 tRNA(His) + 33 tRNA(Ile) + 40 tRNA(Leu) + 29 tRNA(Lys) + 13 tRNA(Met) + 22 tRNA(Phe) + 21 tRNA(Pro) + 39 tRNA(Ser) + 21 tRNA(Thr) + 7 tRNA(Trp) + 23 tRNA(Val) + 29 tRNA(Asp) + 29 tRNA (Glu) + PAS_chr2-1_0673_peptide  (cytoplasm)

15593. r_PAS_chr2-1_0679_peptide_translation
   2826 H2O + 1413 ATP + 1413 GTP + 21 L-Tyrosyl-tRNA(Tyr) + 72 L-Alanyl-tRNA(Ala) + 29 L-Arginyl-tRNA(Arg) + 24 L-Asparaginyl-tRNA(Asn) + 8 L-Cysteinyl-tRNA(Cys) + 29 L-Glutaminyl-tRNA(Gln) + 66 Glycyl-tRNA(Gly) + 15 L-Histidyl-tRNA(His) + 48 L-Isoleucyl-tRNA(Ile) + 53 L-Leucyl-tRNA(Leu) + 39 L-Lysine-tRNA (Lys) + 12 L-Methionyl-tRNA (Met) + 28 L-Phenylalanyl-tRNA(Phe) + 32 L-Prolyl-tRNA(Pro) + 46 L-Seryl-tRNA(Ser) + 46 L-Threonyl-tRNA(Thr) + 5 L-Tryptophanyl-tRNA(Trp) + 51 L-Valyl-tRNA(Val) + 40 L-Aspartyl-tRNA(Asp) + 42 L-Glutamyl-tRNA(Glu) => 2826 H+ + 2826 Phosphate + 1413 ADP + 1413 GDP + 21 tRNA(Tyr) + 72 tRNA(Ala) + 29 tRNA(Arg) + 24 tRNA(Asn) + 8 tRNA(Cys) + 29 tRNA(Gln) + 66 tRNA(Gly) + 15 tRNA(His) + 48 tRNA(Ile) + 53 tRNA(Leu) + 39 tRNA(Lys) + 12 tRNA(Met) + 28 tRNA(Phe) + 32 tRNA(Pro) + 46 tRNA(Ser) + 46 tRNA(Thr) + 5 tRNA(Trp) + 51 tRNA(Val) + 40 tRNA(Asp) + 42 tRNA (Glu) + PAS_chr2-1_0679_peptide  (cytoplasm)

15594. r_PAS_chr2-1_0681_peptide_translation
   826 H2O + 413 ATP + 413 GTP + 7 L-Tyrosyl-tRNA(Tyr) + 15 L-Alanyl-tRNA(Ala) + 9 L-Arginyl-tRNA(Arg) + 7 L-Asparaginyl-tRNA(Asn) + L-Cysteinyl-tRNA(Cys) + 9 L-Glutaminyl-tRNA(Gln) + 16 Glycyl-tRNA(Gly) + 6 L-Histidyl-tRNA(His) + 21 L-Isoleucyl-tRNA(Ile) + 15 L-Leucyl-tRNA(Leu) + 17 L-Lysine-tRNA (Lys) + 5 L-Methionyl-tRNA (Met) + 9 L-Phenylalanyl-tRNA(Phe) + 7 L-Prolyl-tRNA(Pro) + 8 L-Seryl-tRNA(Ser) + 6 L-Threonyl-tRNA(Thr) + 3 L-Tryptophanyl-tRNA(Trp) + 12 L-Valyl-tRNA(Val) + 16 L-Aspartyl-tRNA(Asp) + 17 L-Glutamyl-tRNA(Glu) => 826 H+ + 826 Phosphate + 413 ADP + 413 GDP + 7 tRNA(Tyr) + 15 tRNA(Ala) + 9 tRNA(Arg) + 7 tRNA(Asn) + tRNA(Cys) + 9 tRNA(Gln) + 16 tRNA(Gly) + 6 tRNA(His) + 21 tRNA(Ile) + 15 tRNA(Leu) + 17 tRNA(Lys) + 5 tRNA(Met) + 9 tRNA(Phe) + 7 tRNA(Pro) + 8 tRNA(Ser) + 6 tRNA(Thr) + 3 tRNA(Trp) + 12 tRNA(Val) + 16 tRNA(Asp) + 17 tRNA (Glu) + PAS_chr2-1_0681_peptide  (cytoplasm)

15595. r_PAS_chr2-1_0684_peptide_translation
   1566 H2O + 783 ATP + 783 GTP + 12 L-Tyrosyl-tRNA(Tyr) + 17 L-Alanyl-tRNA(Ala) + 17 L-Arginyl-tRNA(Arg) + 27 L-Asparaginyl-tRNA(Asn) + 11 L-Cysteinyl-tRNA(Cys) + 15 L-Glutaminyl-tRNA(Gln) + 23 Glycyl-tRNA(Gly) + 2 L-Histidyl-tRNA(His) + 35 L-Isoleucyl-tRNA(Ile) + 50 L-Leucyl-tRNA(Leu) + 22 L-Lysine-tRNA (Lys) + 6 L-Methionyl-tRNA (Met) + 11 L-Phenylalanyl-tRNA(Phe) + 21 L-Prolyl-tRNA(Pro) + 28 L-Seryl-tRNA(Ser) + 24 L-Threonyl-tRNA(Thr) + L-Tryptophanyl-tRNA(Trp) + 22 L-Valyl-tRNA(Val) + 20 L-Aspartyl-tRNA(Asp) + 27 L-Glutamyl-tRNA(Glu) => 1566 H+ + 1566 Phosphate + 783 ADP + 783 GDP + 12 tRNA(Tyr) + 17 tRNA(Ala) + 17 tRNA(Arg) + 27 tRNA(Asn) + 11 tRNA(Cys) + 15 tRNA(Gln) + 23 tRNA(Gly) + 2 tRNA(His) + 35 tRNA(Ile) + 50 tRNA(Leu) + 22 tRNA(Lys) + 6 tRNA(Met) + 11 tRNA(Phe) + 21 tRNA(Pro) + 28 tRNA(Ser) + 24 tRNA(Thr) + tRNA(Trp) + 22 tRNA(Val) + 20 tRNA(Asp) + 27 tRNA (Glu) + PAS_chr2-1_0684_peptide  (cytoplasm)

15596. r_PAS_chr2-1_0687_peptide_translation
   638 H2O + 319 ATP + 319 GTP + 4 L-Tyrosyl-tRNA(Tyr) + 18 L-Alanyl-tRNA(Ala) + 2 L-Arginyl-tRNA(Arg) + 4 L-Asparaginyl-tRNA(Asn) + 4 L-Cysteinyl-tRNA(Cys) + 2 L-Glutaminyl-tRNA(Gln) + 24 Glycyl-tRNA(Gly) + 2 L-Histidyl-tRNA(His) + 16 L-Isoleucyl-tRNA(Ile) + 19 L-Leucyl-tRNA(Leu) + 4 L-Lysine-tRNA (Lys) + 8 L-Methionyl-tRNA (Met) + 11 L-Phenylalanyl-tRNA(Phe) + 6 L-Prolyl-tRNA(Pro) + 10 L-Seryl-tRNA(Ser) + 5 L-Threonyl-tRNA(Thr) + 13 L-Valyl-tRNA(Val) + 3 L-Aspartyl-tRNA(Asp) + 4 L-Glutamyl-tRNA(Glu) => 638 H+ + 638 Phosphate + 319 ADP + 319 GDP + 4 tRNA(Tyr) + 18 tRNA(Ala) + 2 tRNA(Arg) + 4 tRNA(Asn) + 4 tRNA(Cys) + 2 tRNA(Gln) + 24 tRNA(Gly) + 2 tRNA(His) + 16 tRNA(Ile) + 19 tRNA(Leu) + 4 tRNA(Lys) + 8 tRNA(Met) + 11 tRNA(Phe) + 6 tRNA(Pro) + 10 tRNA(Ser) + 5 tRNA(Thr) + 13 tRNA(Val) + 3 tRNA(Asp) + 4 tRNA (Glu) + PAS_chr2-1_0687_peptide  (cytoplasm)

15597. r_PAS_chr2-1_0692_peptide_translation
   1298 H2O + 649 ATP + 649 GTP + 14 L-Tyrosyl-tRNA(Tyr) + 20 L-Alanyl-tRNA(Ala) + 7 L-Arginyl-tRNA(Arg) + 9 L-Asparaginyl-tRNA(Asn) + 6 L-Cysteinyl-tRNA(Cys) + 16 L-Glutaminyl-tRNA(Gln) + 20 Glycyl-tRNA(Gly) + 2 L-Histidyl-tRNA(His) + 29 L-Isoleucyl-tRNA(Ile) + 49 L-Leucyl-tRNA(Leu) + 19 L-Lysine-tRNA (Lys) + 10 L-Methionyl-tRNA (Met) + 20 L-Phenylalanyl-tRNA(Phe) + 12 L-Prolyl-tRNA(Pro) + 38 L-Seryl-tRNA(Ser) + 14 L-Threonyl-tRNA(Thr) + 3 L-Tryptophanyl-tRNA(Trp) + 24 L-Valyl-tRNA(Val) + 7 L-Aspartyl-tRNA(Asp) + 5 L-Glutamyl-tRNA(Glu) => 1298 H+ + 1298 Phosphate + 649 ADP + 649 GDP + 14 tRNA(Tyr) + 20 tRNA(Ala) + 7 tRNA(Arg) + 9 tRNA(Asn) + 6 tRNA(Cys) + 16 tRNA(Gln) + 20 tRNA(Gly) + 2 tRNA(His) + 29 tRNA(Ile) + 49 tRNA(Leu) + 19 tRNA(Lys) + 10 tRNA(Met) + 20 tRNA(Phe) + 12 tRNA(Pro) + 38 tRNA(Ser) + 14 tRNA(Thr) + 3 tRNA(Trp) + 24 tRNA(Val) + 7 tRNA(Asp) + 5 tRNA (Glu) + PAS_chr2-1_0692_peptide  (cytoplasm)

15598. r_PAS_chr2-1_0694_peptide_translation
   2938 H2O + 1469 ATP + 1469 GTP + 16 L-Tyrosyl-tRNA(Tyr) + 27 L-Alanyl-tRNA(Ala) + 33 L-Arginyl-tRNA(Arg) + 39 L-Asparaginyl-tRNA(Asn) + 6 L-Cysteinyl-tRNA(Cys) + 23 L-Glutaminyl-tRNA(Gln) + 24 Glycyl-tRNA(Gly) + 17 L-Histidyl-tRNA(His) + 61 L-Isoleucyl-tRNA(Ile) + 99 L-Leucyl-tRNA(Leu) + 44 L-Lysine-tRNA (Lys) + 14 L-Methionyl-tRNA (Met) + 25 L-Phenylalanyl-tRNA(Phe) + 31 L-Prolyl-tRNA(Pro) + 74 L-Seryl-tRNA(Ser) + 43 L-Threonyl-tRNA(Thr) + 3 L-Tryptophanyl-tRNA(Trp) + 51 L-Valyl-tRNA(Val) + 49 L-Aspartyl-tRNA(Asp) + 55 L-Glutamyl-tRNA(Glu) => 2938 H+ + 2938 Phosphate + 1469 ADP + 1469 GDP + 16 tRNA(Tyr) + 27 tRNA(Ala) + 33 tRNA(Arg) + 39 tRNA(Asn) + 6 tRNA(Cys) + 23 tRNA(Gln) + 24 tRNA(Gly) + 17 tRNA(His) + 61 tRNA(Ile) + 99 tRNA(Leu) + 44 tRNA(Lys) + 14 tRNA(Met) + 25 tRNA(Phe) + 31 tRNA(Pro) + 74 tRNA(Ser) + 43 tRNA(Thr) + 3 tRNA(Trp) + 51 tRNA(Val) + 49 tRNA(Asp) + 55 tRNA (Glu) + PAS_chr2-1_0694_peptide  (cytoplasm)

15599. r_PAS_chr2-1_0695_peptide_translation
   918 H2O + 459 ATP + 459 GTP + 14 L-Tyrosyl-tRNA(Tyr) + 19 L-Alanyl-tRNA(Ala) + 6 L-Arginyl-tRNA(Arg) + 12 L-Asparaginyl-tRNA(Asn) + 4 L-Cysteinyl-tRNA(Cys) + 5 L-Glutaminyl-tRNA(Gln) + 10 Glycyl-tRNA(Gly) + 4 L-Histidyl-tRNA(His) + 14 L-Isoleucyl-tRNA(Ile) + 29 L-Leucyl-tRNA(Leu) + 13 L-Lysine-tRNA (Lys) + 8 L-Methionyl-tRNA (Met) + 16 L-Phenylalanyl-tRNA(Phe) + 6 L-Prolyl-tRNA(Pro) + 13 L-Seryl-tRNA(Ser) + 18 L-Threonyl-tRNA(Thr) + 2 L-Tryptophanyl-tRNA(Trp) + 19 L-Valyl-tRNA(Val) + 11 L-Aspartyl-tRNA(Asp) + 6 L-Glutamyl-tRNA(Glu) => 918 H+ + 918 Phosphate + 459 ADP + 459 GDP + 14 tRNA(Tyr) + 19 tRNA(Ala) + 6 tRNA(Arg) + 12 tRNA(Asn) + 4 tRNA(Cys) + 5 tRNA(Gln) + 10 tRNA(Gly) + 4 tRNA(His) + 14 tRNA(Ile) + 29 tRNA(Leu) + 13 tRNA(Lys) + 8 tRNA(Met) + 16 tRNA(Phe) + 6 tRNA(Pro) + 13 tRNA(Ser) + 18 tRNA(Thr) + 2 tRNA(Trp) + 19 tRNA(Val) + 11 tRNA(Asp) + 6 tRNA (Glu) + PAS_chr2-1_0695_peptide  (cytoplasm)

15600. r_PAS_chr2-1_0697_peptide_translation
   5986 H2O + 2993 ATP + 2993 GTP + 61 L-Tyrosyl-tRNA(Tyr) + 62 L-Alanyl-tRNA(Ala) + 63 L-Arginyl-tRNA(Arg) + 88 L-Asparaginyl-tRNA(Asn) + 26 L-Cysteinyl-tRNA(Cys) + 76 L-Glutaminyl-tRNA(Gln) + 57 Glycyl-tRNA(Gly) + 31 L-Histidyl-tRNA(His) + 99 L-Isoleucyl-tRNA(Ile) + 155 L-Leucyl-tRNA(Leu) + 103 L-Lysine-tRNA (Lys) + 24 L-Methionyl-tRNA (Met) + 74 L-Phenylalanyl-tRNA(Phe) + 77 L-Prolyl-tRNA(Pro) + 132 L-Seryl-tRNA(Ser) + 76 L-Threonyl-tRNA(Thr) + 19 L-Tryptophanyl-tRNA(Trp) + 89 L-Valyl-tRNA(Val) + 76 L-Aspartyl-tRNA(Asp) + 108 L-Glutamyl-tRNA(Glu) => 5986 H+ + 5986 Phosphate + 2993 ADP + 2993 GDP + 61 tRNA(Tyr) + 62 tRNA(Ala) + 63 tRNA(Arg) + 88 tRNA(Asn) + 26 tRNA(Cys) + 76 tRNA(Gln) + 57 tRNA(Gly) + 31 tRNA(His) + 99 tRNA(Ile) + 155 tRNA(Leu) + 103 tRNA(Lys) + 24 tRNA(Met) + 74 tRNA(Phe) + 77 tRNA(Pro) + 132 tRNA(Ser) + 76 tRNA(Thr) + 19 tRNA(Trp) + 89 tRNA(Val) + 76 tRNA(Asp) + 108 tRNA (Glu) + PAS_chr2-1_0697_peptide  (cytoplasm)

15601. r_PAS_chr2-1_0698_peptide_translation
   1250 H2O + 625 ATP + 625 GTP + 10 L-Tyrosyl-tRNA(Tyr) + 18 L-Alanyl-tRNA(Ala) + 11 L-Arginyl-tRNA(Arg) + 9 L-Asparaginyl-tRNA(Asn) + 2 L-Cysteinyl-tRNA(Cys) + 12 L-Glutaminyl-tRNA(Gln) + 21 Glycyl-tRNA(Gly) + 5 L-Histidyl-tRNA(His) + 21 L-Isoleucyl-tRNA(Ile) + 27 L-Leucyl-tRNA(Leu) + 21 L-Lysine-tRNA (Lys) + 6 L-Methionyl-tRNA (Met) + 19 L-Phenylalanyl-tRNA(Phe) + 19 L-Prolyl-tRNA(Pro) + 38 L-Seryl-tRNA(Ser) + 17 L-Threonyl-tRNA(Thr) + 4 L-Tryptophanyl-tRNA(Trp) + 18 L-Valyl-tRNA(Val) + 21 L-Aspartyl-tRNA(Asp) + 13 L-Glutamyl-tRNA(Glu) => 1250 H+ + 1250 Phosphate + 625 ADP + 625 GDP + 10 tRNA(Tyr) + 18 tRNA(Ala) + 11 tRNA(Arg) + 9 tRNA(Asn) + 2 tRNA(Cys) + 12 tRNA(Gln) + 21 tRNA(Gly) + 5 tRNA(His) + 21 tRNA(Ile) + 27 tRNA(Leu) + 21 tRNA(Lys) + 6 tRNA(Met) + 19 tRNA(Phe) + 19 tRNA(Pro) + 38 tRNA(Ser) + 17 tRNA(Thr) + 4 tRNA(Trp) + 18 tRNA(Val) + 21 tRNA(Asp) + 13 tRNA (Glu) + PAS_chr2-1_0698_peptide  (cytoplasm)

15602. r_PAS_chr2-1_0710_peptide_translation
   3058 H2O + 1529 ATP + 1529 GTP + 15 L-Tyrosyl-tRNA(Tyr) + 57 L-Alanyl-tRNA(Ala) + 39 L-Arginyl-tRNA(Arg) + 33 L-Asparaginyl-tRNA(Asn) + 5 L-Cysteinyl-tRNA(Cys) + 22 L-Glutaminyl-tRNA(Gln) + 51 Glycyl-tRNA(Gly) + 11 L-Histidyl-tRNA(His) + 54 L-Isoleucyl-tRNA(Ile) + 88 L-Leucyl-tRNA(Leu) + 46 L-Lysine-tRNA (Lys) + 16 L-Methionyl-tRNA (Met) + 26 L-Phenylalanyl-tRNA(Phe) + 42 L-Prolyl-tRNA(Pro) + 62 L-Seryl-tRNA(Ser) + 43 L-Threonyl-tRNA(Thr) + L-Tryptophanyl-tRNA(Trp) + 47 L-Valyl-tRNA(Val) + 49 L-Aspartyl-tRNA(Asp) + 57 L-Glutamyl-tRNA(Glu) => 3058 H+ + 3058 Phosphate + 1529 ADP + 1529 GDP + 15 tRNA(Tyr) + 57 tRNA(Ala) + 39 tRNA(Arg) + 33 tRNA(Asn) + 5 tRNA(Cys) + 22 tRNA(Gln) + 51 tRNA(Gly) + 11 tRNA(His) + 54 tRNA(Ile) + 88 tRNA(Leu) + 46 tRNA(Lys) + 16 tRNA(Met) + 26 tRNA(Phe) + 42 tRNA(Pro) + 62 tRNA(Ser) + 43 tRNA(Thr) + tRNA(Trp) + 47 tRNA(Val) + 49 tRNA(Asp) + 57 tRNA (Glu) + PAS_chr2-1_0710_peptide  (cytoplasm)

15603. r_PAS_chr2-1_0716_peptide_translation
   2246 H2O + 1123 ATP + 1123 GTP + 18 L-Tyrosyl-tRNA(Tyr) + 50 L-Alanyl-tRNA(Ala) + 24 L-Arginyl-tRNA(Arg) + 34 L-Asparaginyl-tRNA(Asn) + 10 L-Cysteinyl-tRNA(Cys) + 24 L-Glutaminyl-tRNA(Gln) + 37 Glycyl-tRNA(Gly) + 20 L-Histidyl-tRNA(His) + 38 L-Isoleucyl-tRNA(Ile) + 42 L-Leucyl-tRNA(Leu) + 35 L-Lysine-tRNA (Lys) + 15 L-Methionyl-tRNA (Met) + 17 L-Phenylalanyl-tRNA(Phe) + 28 L-Prolyl-tRNA(Pro) + 44 L-Seryl-tRNA(Ser) + 30 L-Threonyl-tRNA(Thr) + 4 L-Tryptophanyl-tRNA(Trp) + 37 L-Valyl-tRNA(Val) + 31 L-Aspartyl-tRNA(Asp) + 23 L-Glutamyl-tRNA(Glu) => 2246 H+ + 2246 Phosphate + 1123 ADP + 1123 GDP + 18 tRNA(Tyr) + 50 tRNA(Ala) + 24 tRNA(Arg) + 34 tRNA(Asn) + 10 tRNA(Cys) + 24 tRNA(Gln) + 37 tRNA(Gly) + 20 tRNA(His) + 38 tRNA(Ile) + 42 tRNA(Leu) + 35 tRNA(Lys) + 15 tRNA(Met) + 17 tRNA(Phe) + 28 tRNA(Pro) + 44 tRNA(Ser) + 30 tRNA(Thr) + 4 tRNA(Trp) + 37 tRNA(Val) + 31 tRNA(Asp) + 23 tRNA (Glu) + PAS_chr2-1_0716_peptide  (cytoplasm)

15604. r_PAS_chr2-1_0727_peptide_translation
   1874 H2O + 937 ATP + 937 GTP + 19 L-Tyrosyl-tRNA(Tyr) + 26 L-Alanyl-tRNA(Ala) + 11 L-Arginyl-tRNA(Arg) + 17 L-Asparaginyl-tRNA(Asn) + 8 L-Cysteinyl-tRNA(Cys) + 8 L-Glutaminyl-tRNA(Gln) + 30 Glycyl-tRNA(Gly) + 9 L-Histidyl-tRNA(His) + 44 L-Isoleucyl-tRNA(Ile) + 72 L-Leucyl-tRNA(Leu) + 21 L-Lysine-tRNA (Lys) + 14 L-Methionyl-tRNA (Met) + 41 L-Phenylalanyl-tRNA(Phe) + 25 L-Prolyl-tRNA(Pro) + 35 L-Seryl-tRNA(Ser) + 17 L-Threonyl-tRNA(Thr) + 3 L-Tryptophanyl-tRNA(Trp) + 33 L-Valyl-tRNA(Val) + 18 L-Aspartyl-tRNA(Asp) + 17 L-Glutamyl-tRNA(Glu) => 1874 H+ + 1874 Phosphate + 937 ADP + 937 GDP + 19 tRNA(Tyr) + 26 tRNA(Ala) + 11 tRNA(Arg) + 17 tRNA(Asn) + 8 tRNA(Cys) + 8 tRNA(Gln) + 30 tRNA(Gly) + 9 tRNA(His) + 44 tRNA(Ile) + 72 tRNA(Leu) + 21 tRNA(Lys) + 14 tRNA(Met) + 41 tRNA(Phe) + 25 tRNA(Pro) + 35 tRNA(Ser) + 17 tRNA(Thr) + 3 tRNA(Trp) + 33 tRNA(Val) + 18 tRNA(Asp) + 17 tRNA (Glu) + PAS_chr2-1_0727_peptide  (cytoplasm)

15605. r_PAS_chr2-1_0736_peptide_translation
   1394 H2O + 697 ATP + 697 GTP + 8 L-Tyrosyl-tRNA(Tyr) + 21 L-Alanyl-tRNA(Ala) + 27 L-Arginyl-tRNA(Arg) + 17 L-Asparaginyl-tRNA(Asn) + 6 L-Cysteinyl-tRNA(Cys) + 11 L-Glutaminyl-tRNA(Gln) + 22 Glycyl-tRNA(Gly) + 9 L-Histidyl-tRNA(His) + 30 L-Isoleucyl-tRNA(Ile) + 32 L-Leucyl-tRNA(Leu) + 21 L-Lysine-tRNA (Lys) + 8 L-Methionyl-tRNA (Met) + 8 L-Phenylalanyl-tRNA(Phe) + 18 L-Prolyl-tRNA(Pro) + 21 L-Seryl-tRNA(Ser) + 17 L-Threonyl-tRNA(Thr) + 2 L-Tryptophanyl-tRNA(Trp) + 15 L-Valyl-tRNA(Val) + 25 L-Aspartyl-tRNA(Asp) + 30 L-Glutamyl-tRNA(Glu) => 1394 H+ + 1394 Phosphate + 697 ADP + 697 GDP + 8 tRNA(Tyr) + 21 tRNA(Ala) + 27 tRNA(Arg) + 17 tRNA(Asn) + 6 tRNA(Cys) + 11 tRNA(Gln) + 22 tRNA(Gly) + 9 tRNA(His) + 30 tRNA(Ile) + 32 tRNA(Leu) + 21 tRNA(Lys) + 8 tRNA(Met) + 8 tRNA(Phe) + 18 tRNA(Pro) + 21 tRNA(Ser) + 17 tRNA(Thr) + 2 tRNA(Trp) + 15 tRNA(Val) + 25 tRNA(Asp) + 30 tRNA (Glu) + PAS_chr2-1_0736_peptide  (cytoplasm)

15606. r_PAS_chr2-1_0739_peptide_translation
   4122 H2O + 2061 ATP + 2061 GTP + 35 L-Tyrosyl-tRNA(Tyr) + 48 L-Alanyl-tRNA(Ala) + 45 L-Arginyl-tRNA(Arg) + 68 L-Asparaginyl-tRNA(Asn) + 13 L-Cysteinyl-tRNA(Cys) + 37 L-Glutaminyl-tRNA(Gln) + 41 Glycyl-tRNA(Gly) + 25 L-Histidyl-tRNA(His) + 68 L-Isoleucyl-tRNA(Ile) + 98 L-Leucyl-tRNA(Leu) + 60 L-Lysine-tRNA (Lys) + 17 L-Methionyl-tRNA (Met) + 50 L-Phenylalanyl-tRNA(Phe) + 42 L-Prolyl-tRNA(Pro) + 119 L-Seryl-tRNA(Ser) + 52 L-Threonyl-tRNA(Thr) + 13 L-Tryptophanyl-tRNA(Trp) + 72 L-Valyl-tRNA(Val) + 62 L-Aspartyl-tRNA(Asp) + 65 L-Glutamyl-tRNA(Glu) => 4122 H+ + 4122 Phosphate + 2061 ADP + 2061 GDP + 35 tRNA(Tyr) + 48 tRNA(Ala) + 45 tRNA(Arg) + 68 tRNA(Asn) + 13 tRNA(Cys) + 37 tRNA(Gln) + 41 tRNA(Gly) + 25 tRNA(His) + 68 tRNA(Ile) + 98 tRNA(Leu) + 60 tRNA(Lys) + 17 tRNA(Met) + 50 tRNA(Phe) + 42 tRNA(Pro) + 119 tRNA(Ser) + 52 tRNA(Thr) + 13 tRNA(Trp) + 72 tRNA(Val) + 62 tRNA(Asp) + 65 tRNA (Glu) + PAS_chr2-1_0739_peptide  (cytoplasm)

15607. r_PAS_chr2-1_0749_peptide_translation
   1354 H2O + 677 ATP + 677 GTP + 7 L-Tyrosyl-tRNA(Tyr) + 21 L-Alanyl-tRNA(Ala) + 18 L-Arginyl-tRNA(Arg) + 12 L-Asparaginyl-tRNA(Asn) + 2 L-Cysteinyl-tRNA(Cys) + 14 L-Glutaminyl-tRNA(Gln) + 28 Glycyl-tRNA(Gly) + 14 L-Histidyl-tRNA(His) + 23 L-Isoleucyl-tRNA(Ile) + 16 L-Leucyl-tRNA(Leu) + 22 L-Lysine-tRNA (Lys) + 4 L-Methionyl-tRNA (Met) + 18 L-Phenylalanyl-tRNA(Phe) + 13 L-Prolyl-tRNA(Pro) + 16 L-Seryl-tRNA(Ser) + 23 L-Threonyl-tRNA(Thr) + 7 L-Tryptophanyl-tRNA(Trp) + 32 L-Valyl-tRNA(Val) + 28 L-Aspartyl-tRNA(Asp) + 20 L-Glutamyl-tRNA(Glu) => 1354 H+ + 1354 Phosphate + 677 ADP + 677 GDP + 7 tRNA(Tyr) + 21 tRNA(Ala) + 18 tRNA(Arg) + 12 tRNA(Asn) + 2 tRNA(Cys) + 14 tRNA(Gln) + 28 tRNA(Gly) + 14 tRNA(His) + 23 tRNA(Ile) + 16 tRNA(Leu) + 22 tRNA(Lys) + 4 tRNA(Met) + 18 tRNA(Phe) + 13 tRNA(Pro) + 16 tRNA(Ser) + 23 tRNA(Thr) + 7 tRNA(Trp) + 32 tRNA(Val) + 28 tRNA(Asp) + 20 tRNA (Glu) + PAS_chr2-1_0749_peptide  (cytoplasm)

15608. r_PAS_chr2-1_0751_peptide_translation
   262 H2O + 131 ATP + 131 GTP + 4 L-Tyrosyl-tRNA(Tyr) + 7 L-Alanyl-tRNA(Ala) + 4 L-Arginyl-tRNA(Arg) + 5 L-Asparaginyl-tRNA(Asn) + 4 Glycyl-tRNA(Gly) + L-Histidyl-tRNA(His) + 6 L-Isoleucyl-tRNA(Ile) + 3 L-Leucyl-tRNA(Leu) + 4 L-Lysine-tRNA (Lys) + 3 L-Methionyl-tRNA (Met) + 4 L-Phenylalanyl-tRNA(Phe) + 5 L-Prolyl-tRNA(Pro) + 2 L-Seryl-tRNA(Ser) + 3 L-Threonyl-tRNA(Thr) + L-Tryptophanyl-tRNA(Trp) + 4 L-Valyl-tRNA(Val) + 3 L-Aspartyl-tRNA(Asp) + 2 L-Glutamyl-tRNA(Glu) => 262 H+ + 262 Phosphate + 131 ADP + 131 GDP + 4 tRNA(Tyr) + 7 tRNA(Ala) + 4 tRNA(Arg) + 5 tRNA(Asn) + 4 tRNA(Gly) + tRNA(His) + 6 tRNA(Ile) + 3 tRNA(Leu) + 4 tRNA(Lys) + 3 tRNA(Met) + 4 tRNA(Phe) + 5 tRNA(Pro) + 2 tRNA(Ser) + 3 tRNA(Thr) + tRNA(Trp) + 4 tRNA(Val) + 3 tRNA(Asp) + 2 tRNA (Glu) + PAS_chr2-1_0751_peptide  (cytoplasm)

15609. r_PAS_chr2-1_0752_peptide_translation
   2362 H2O + 1181 ATP + 1181 GTP + 27 L-Tyrosyl-tRNA(Tyr) + 33 L-Alanyl-tRNA(Ala) + 32 L-Arginyl-tRNA(Arg) + 30 L-Asparaginyl-tRNA(Asn) + 10 L-Cysteinyl-tRNA(Cys) + 17 L-Glutaminyl-tRNA(Gln) + 36 Glycyl-tRNA(Gly) + 13 L-Histidyl-tRNA(His) + 38 L-Isoleucyl-tRNA(Ile) + 62 L-Leucyl-tRNA(Leu) + 35 L-Lysine-tRNA (Lys) + 9 L-Methionyl-tRNA (Met) + 27 L-Phenylalanyl-tRNA(Phe) + 22 L-Prolyl-tRNA(Pro) + 63 L-Seryl-tRNA(Ser) + 22 L-Threonyl-tRNA(Thr) + 5 L-Tryptophanyl-tRNA(Trp) + 32 L-Valyl-tRNA(Val) + 29 L-Aspartyl-tRNA(Asp) + 48 L-Glutamyl-tRNA(Glu) => 2362 H+ + 2362 Phosphate + 1181 ADP + 1181 GDP + 27 tRNA(Tyr) + 33 tRNA(Ala) + 32 tRNA(Arg) + 30 tRNA(Asn) + 10 tRNA(Cys) + 17 tRNA(Gln) + 36 tRNA(Gly) + 13 tRNA(His) + 38 tRNA(Ile) + 62 tRNA(Leu) + 35 tRNA(Lys) + 9 tRNA(Met) + 27 tRNA(Phe) + 22 tRNA(Pro) + 63 tRNA(Ser) + 22 tRNA(Thr) + 5 tRNA(Trp) + 32 tRNA(Val) + 29 tRNA(Asp) + 48 tRNA (Glu) + PAS_chr2-1_0752_peptide  (cytoplasm)

15610. r_PAS_chr2-1_0753_peptide_translation
   2142 H2O + 1071 ATP + 1071 GTP + 30 L-Tyrosyl-tRNA(Tyr) + 24 L-Alanyl-tRNA(Ala) + 23 L-Arginyl-tRNA(Arg) + 29 L-Asparaginyl-tRNA(Asn) + 3 L-Cysteinyl-tRNA(Cys) + 16 L-Glutaminyl-tRNA(Gln) + 32 Glycyl-tRNA(Gly) + 19 L-Histidyl-tRNA(His) + 26 L-Isoleucyl-tRNA(Ile) + 50 L-Leucyl-tRNA(Leu) + 36 L-Lysine-tRNA (Lys) + 12 L-Methionyl-tRNA (Met) + 30 L-Phenylalanyl-tRNA(Phe) + 20 L-Prolyl-tRNA(Pro) + 34 L-Seryl-tRNA(Ser) + 35 L-Threonyl-tRNA(Thr) + 13 L-Tryptophanyl-tRNA(Trp) + 39 L-Valyl-tRNA(Val) + 33 L-Aspartyl-tRNA(Asp) + 31 L-Glutamyl-tRNA(Glu) => 2142 H+ + 2142 Phosphate + 1071 ADP + 1071 GDP + 30 tRNA(Tyr) + 24 tRNA(Ala) + 23 tRNA(Arg) + 29 tRNA(Asn) + 3 tRNA(Cys) + 16 tRNA(Gln) + 32 tRNA(Gly) + 19 tRNA(His) + 26 tRNA(Ile) + 50 tRNA(Leu) + 36 tRNA(Lys) + 12 tRNA(Met) + 30 tRNA(Phe) + 20 tRNA(Pro) + 34 tRNA(Ser) + 35 tRNA(Thr) + 13 tRNA(Trp) + 39 tRNA(Val) + 33 tRNA(Asp) + 31 tRNA (Glu) + PAS_chr2-1_0753_peptide  (cytoplasm)

15611. r_PAS_chr2-1_0756_peptide_translation
   5778 H2O + 2889 ATP + 2889 GTP + 59 L-Tyrosyl-tRNA(Tyr) + 87 L-Alanyl-tRNA(Ala) + 84 L-Arginyl-tRNA(Arg) + 75 L-Asparaginyl-tRNA(Asn) + 24 L-Cysteinyl-tRNA(Cys) + 44 L-Glutaminyl-tRNA(Gln) + 73 Glycyl-tRNA(Gly) + 21 L-Histidyl-tRNA(His) + 97 L-Isoleucyl-tRNA(Ile) + 137 L-Leucyl-tRNA(Leu) + 87 L-Lysine-tRNA (Lys) + 29 L-Methionyl-tRNA (Met) + 77 L-Phenylalanyl-tRNA(Phe) + 55 L-Prolyl-tRNA(Pro) + 111 L-Seryl-tRNA(Ser) + 92 L-Threonyl-tRNA(Thr) + 16 L-Tryptophanyl-tRNA(Trp) + 107 L-Valyl-tRNA(Val) + 79 L-Aspartyl-tRNA(Asp) + 90 L-Glutamyl-tRNA(Glu) => 5778 H+ + 5778 Phosphate + 2889 ADP + 2889 GDP + 59 tRNA(Tyr) + 87 tRNA(Ala) + 84 tRNA(Arg) + 75 tRNA(Asn) + 24 tRNA(Cys) + 44 tRNA(Gln) + 73 tRNA(Gly) + 21 tRNA(His) + 97 tRNA(Ile) + 137 tRNA(Leu) + 87 tRNA(Lys) + 29 tRNA(Met) + 77 tRNA(Phe) + 55 tRNA(Pro) + 111 tRNA(Ser) + 92 tRNA(Thr) + 16 tRNA(Trp) + 107 tRNA(Val) + 79 tRNA(Asp) + 90 tRNA (Glu) + PAS_chr2-1_0756_peptide  (cytoplasm)

15612. r_PAS_chr2-1_0759_peptide_translation
   1806 H2O + 903 ATP + 903 GTP + 14 L-Tyrosyl-tRNA(Tyr) + 20 L-Alanyl-tRNA(Ala) + 12 L-Arginyl-tRNA(Arg) + 20 L-Asparaginyl-tRNA(Asn) + 11 L-Cysteinyl-tRNA(Cys) + 19 L-Glutaminyl-tRNA(Gln) + 18 Glycyl-tRNA(Gly) + 10 L-Histidyl-tRNA(His) + 32 L-Isoleucyl-tRNA(Ile) + 68 L-Leucyl-tRNA(Leu) + 33 L-Lysine-tRNA (Lys) + 13 L-Methionyl-tRNA (Met) + 30 L-Phenylalanyl-tRNA(Phe) + 20 L-Prolyl-tRNA(Pro) + 35 L-Seryl-tRNA(Ser) + 19 L-Threonyl-tRNA(Thr) + 7 L-Tryptophanyl-tRNA(Trp) + 29 L-Valyl-tRNA(Val) + 23 L-Aspartyl-tRNA(Asp) + 18 L-Glutamyl-tRNA(Glu) => 1806 H+ + 1806 Phosphate + 903 ADP + 903 GDP + 14 tRNA(Tyr) + 20 tRNA(Ala) + 12 tRNA(Arg) + 20 tRNA(Asn) + 11 tRNA(Cys) + 19 tRNA(Gln) + 18 tRNA(Gly) + 10 tRNA(His) + 32 tRNA(Ile) + 68 tRNA(Leu) + 33 tRNA(Lys) + 13 tRNA(Met) + 30 tRNA(Phe) + 20 tRNA(Pro) + 35 tRNA(Ser) + 19 tRNA(Thr) + 7 tRNA(Trp) + 29 tRNA(Val) + 23 tRNA(Asp) + 18 tRNA (Glu) + PAS_chr2-1_0759_peptide  (cytoplasm)

15613. r_PAS_chr2-1_0760_peptide_translation
   946 H2O + 473 ATP + 473 GTP + 7 L-Tyrosyl-tRNA(Tyr) + 15 L-Alanyl-tRNA(Ala) + 16 L-Arginyl-tRNA(Arg) + 9 L-Asparaginyl-tRNA(Asn) + 3 L-Cysteinyl-tRNA(Cys) + 11 L-Glutaminyl-tRNA(Gln) + 11 Glycyl-tRNA(Gly) + L-Histidyl-tRNA(His) + 15 L-Isoleucyl-tRNA(Ile) + 23 L-Leucyl-tRNA(Leu) + 13 L-Lysine-tRNA (Lys) + 8 L-Methionyl-tRNA (Met) + 11 L-Phenylalanyl-tRNA(Phe) + 14 L-Prolyl-tRNA(Pro) + 16 L-Seryl-tRNA(Ser) + 13 L-Threonyl-tRNA(Thr) + 2 L-Tryptophanyl-tRNA(Trp) + 15 L-Valyl-tRNA(Val) + 11 L-Aspartyl-tRNA(Asp) + 22 L-Glutamyl-tRNA(Glu) => 946 H+ + 946 Phosphate + 473 ADP + 473 GDP + 7 tRNA(Tyr) + 15 tRNA(Ala) + 16 tRNA(Arg) + 9 tRNA(Asn) + 3 tRNA(Cys) + 11 tRNA(Gln) + 11 tRNA(Gly) + tRNA(His) + 15 tRNA(Ile) + 23 tRNA(Leu) + 13 tRNA(Lys) + 8 tRNA(Met) + 11 tRNA(Phe) + 14 tRNA(Pro) + 16 tRNA(Ser) + 13 tRNA(Thr) + 2 tRNA(Trp) + 15 tRNA(Val) + 11 tRNA(Asp) + 22 tRNA (Glu) + PAS_chr2-1_0760_peptide  (cytoplasm)

15614. r_PAS_chr2-1_0763_peptide_translation
   1182 H2O + 591 ATP + 591 GTP + 12 L-Tyrosyl-tRNA(Tyr) + 16 L-Alanyl-tRNA(Ala) + 16 L-Arginyl-tRNA(Arg) + 13 L-Asparaginyl-tRNA(Asn) + 2 L-Cysteinyl-tRNA(Cys) + 11 L-Glutaminyl-tRNA(Gln) + 27 Glycyl-tRNA(Gly) + 7 L-Histidyl-tRNA(His) + 15 L-Isoleucyl-tRNA(Ile) + 29 L-Leucyl-tRNA(Leu) + 16 L-Lysine-tRNA (Lys) + 12 L-Methionyl-tRNA (Met) + 16 L-Phenylalanyl-tRNA(Phe) + 8 L-Prolyl-tRNA(Pro) + 19 L-Seryl-tRNA(Ser) + 20 L-Threonyl-tRNA(Thr) + L-Tryptophanyl-tRNA(Trp) + 22 L-Valyl-tRNA(Val) + 20 L-Aspartyl-tRNA(Asp) + 13 L-Glutamyl-tRNA(Glu) => 1182 H+ + 1182 Phosphate + 591 ADP + 591 GDP + 12 tRNA(Tyr) + 16 tRNA(Ala) + 16 tRNA(Arg) + 13 tRNA(Asn) + 2 tRNA(Cys) + 11 tRNA(Gln) + 27 tRNA(Gly) + 7 tRNA(His) + 15 tRNA(Ile) + 29 tRNA(Leu) + 16 tRNA(Lys) + 12 tRNA(Met) + 16 tRNA(Phe) + 8 tRNA(Pro) + 19 tRNA(Ser) + 20 tRNA(Thr) + tRNA(Trp) + 22 tRNA(Val) + 20 tRNA(Asp) + 13 tRNA (Glu) + PAS_chr2-1_0763_peptide  (cytoplasm)

15615. r_PAS_chr2-1_0767_peptide_translation
   2678 H2O + 1339 ATP + 1339 GTP + 27 L-Tyrosyl-tRNA(Tyr) + 48 L-Alanyl-tRNA(Ala) + 33 L-Arginyl-tRNA(Arg) + 25 L-Asparaginyl-tRNA(Asn) + 4 L-Cysteinyl-tRNA(Cys) + 10 L-Glutaminyl-tRNA(Gln) + 57 Glycyl-tRNA(Gly) + 16 L-Histidyl-tRNA(His) + 43 L-Isoleucyl-tRNA(Ile) + 57 L-Leucyl-tRNA(Leu) + 39 L-Lysine-tRNA (Lys) + 5 L-Methionyl-tRNA (Met) + 25 L-Phenylalanyl-tRNA(Phe) + 40 L-Prolyl-tRNA(Pro) + 43 L-Seryl-tRNA(Ser) + 41 L-Threonyl-tRNA(Thr) + 14 L-Tryptophanyl-tRNA(Trp) + 57 L-Valyl-tRNA(Val) + 42 L-Aspartyl-tRNA(Asp) + 43 L-Glutamyl-tRNA(Glu) => 2678 H+ + 2678 Phosphate + 1339 ADP + 1339 GDP + 27 tRNA(Tyr) + 48 tRNA(Ala) + 33 tRNA(Arg) + 25 tRNA(Asn) + 4 tRNA(Cys) + 10 tRNA(Gln) + 57 tRNA(Gly) + 16 tRNA(His) + 43 tRNA(Ile) + 57 tRNA(Leu) + 39 tRNA(Lys) + 5 tRNA(Met) + 25 tRNA(Phe) + 40 tRNA(Pro) + 43 tRNA(Ser) + 41 tRNA(Thr) + 14 tRNA(Trp) + 57 tRNA(Val) + 42 tRNA(Asp) + 43 tRNA (Glu) + PAS_chr2-1_0767_peptide  (cytoplasm)

15616. r_PAS_chr2-1_0769_peptide_translation
   2026 H2O + 1013 ATP + 1013 GTP + 16 L-Tyrosyl-tRNA(Tyr) + 42 L-Alanyl-tRNA(Ala) + 23 L-Arginyl-tRNA(Arg) + 28 L-Asparaginyl-tRNA(Asn) + 5 L-Cysteinyl-tRNA(Cys) + 17 L-Glutaminyl-tRNA(Gln) + 35 Glycyl-tRNA(Gly) + 12 L-Histidyl-tRNA(His) + 43 L-Isoleucyl-tRNA(Ile) + 35 L-Leucyl-tRNA(Leu) + 31 L-Lysine-tRNA (Lys) + 17 L-Methionyl-tRNA (Met) + 13 L-Phenylalanyl-tRNA(Phe) + 20 L-Prolyl-tRNA(Pro) + 33 L-Seryl-tRNA(Ser) + 29 L-Threonyl-tRNA(Thr) + 3 L-Tryptophanyl-tRNA(Trp) + 44 L-Valyl-tRNA(Val) + 28 L-Aspartyl-tRNA(Asp) + 32 L-Glutamyl-tRNA(Glu) => 2026 H+ + 2026 Phosphate + 1013 ADP + 1013 GDP + 16 tRNA(Tyr) + 42 tRNA(Ala) + 23 tRNA(Arg) + 28 tRNA(Asn) + 5 tRNA(Cys) + 17 tRNA(Gln) + 35 tRNA(Gly) + 12 tRNA(His) + 43 tRNA(Ile) + 35 tRNA(Leu) + 31 tRNA(Lys) + 17 tRNA(Met) + 13 tRNA(Phe) + 20 tRNA(Pro) + 33 tRNA(Ser) + 29 tRNA(Thr) + 3 tRNA(Trp) + 44 tRNA(Val) + 28 tRNA(Asp) + 32 tRNA (Glu) + PAS_chr2-1_0769_peptide  (cytoplasm)

15617. r_PAS_chr2-1_0770_peptide_translation
   1942 H2O + 971 ATP + 971 GTP + 12 L-Tyrosyl-tRNA(Tyr) + 23 L-Alanyl-tRNA(Ala) + 28 L-Arginyl-tRNA(Arg) + 18 L-Asparaginyl-tRNA(Asn) + 7 L-Cysteinyl-tRNA(Cys) + 22 L-Glutaminyl-tRNA(Gln) + 25 Glycyl-tRNA(Gly) + 16 L-Histidyl-tRNA(His) + 42 L-Isoleucyl-tRNA(Ile) + 58 L-Leucyl-tRNA(Leu) + 22 L-Lysine-tRNA (Lys) + 13 L-Methionyl-tRNA (Met) + 17 L-Phenylalanyl-tRNA(Phe) + 22 L-Prolyl-tRNA(Pro) + 30 L-Seryl-tRNA(Ser) + 39 L-Threonyl-tRNA(Thr) + 3 L-Tryptophanyl-tRNA(Trp) + 32 L-Valyl-tRNA(Val) + 33 L-Aspartyl-tRNA(Asp) + 23 L-Glutamyl-tRNA(Glu) => 1942 H+ + 1942 Phosphate + 971 ADP + 971 GDP + 12 tRNA(Tyr) + 23 tRNA(Ala) + 28 tRNA(Arg) + 18 tRNA(Asn) + 7 tRNA(Cys) + 22 tRNA(Gln) + 25 tRNA(Gly) + 16 tRNA(His) + 42 tRNA(Ile) + 58 tRNA(Leu) + 22 tRNA(Lys) + 13 tRNA(Met) + 17 tRNA(Phe) + 22 tRNA(Pro) + 30 tRNA(Ser) + 39 tRNA(Thr) + 3 tRNA(Trp) + 32 tRNA(Val) + 33 tRNA(Asp) + 23 tRNA (Glu) + PAS_chr2-1_0770_peptide  (cytoplasm)

15618. r_PAS_chr2-1_0771_peptide_translation
   2394 H2O + 1197 ATP + 1197 GTP + 25 L-Tyrosyl-tRNA(Tyr) + 42 L-Alanyl-tRNA(Ala) + 29 L-Arginyl-tRNA(Arg) + 25 L-Asparaginyl-tRNA(Asn) + 6 L-Cysteinyl-tRNA(Cys) + 18 L-Glutaminyl-tRNA(Gln) + 39 Glycyl-tRNA(Gly) + 14 L-Histidyl-tRNA(His) + 43 L-Isoleucyl-tRNA(Ile) + 49 L-Leucyl-tRNA(Leu) + 36 L-Lysine-tRNA (Lys) + 15 L-Methionyl-tRNA (Met) + 29 L-Phenylalanyl-tRNA(Phe) + 26 L-Prolyl-tRNA(Pro) + 51 L-Seryl-tRNA(Ser) + 40 L-Threonyl-tRNA(Thr) + 9 L-Tryptophanyl-tRNA(Trp) + 30 L-Valyl-tRNA(Val) + 35 L-Aspartyl-tRNA(Asp) + 37 L-Glutamyl-tRNA(Glu) => 2394 H+ + 2394 Phosphate + 1197 ADP + 1197 GDP + 25 tRNA(Tyr) + 42 tRNA(Ala) + 29 tRNA(Arg) + 25 tRNA(Asn) + 6 tRNA(Cys) + 18 tRNA(Gln) + 39 tRNA(Gly) + 14 tRNA(His) + 43 tRNA(Ile) + 49 tRNA(Leu) + 36 tRNA(Lys) + 15 tRNA(Met) + 29 tRNA(Phe) + 26 tRNA(Pro) + 51 tRNA(Ser) + 40 tRNA(Thr) + 9 tRNA(Trp) + 30 tRNA(Val) + 35 tRNA(Asp) + 37 tRNA (Glu) + PAS_chr2-1_0771_peptide  (cytoplasm)

15619. r_PAS_chr2-1_0775_peptide_translation
   1438 H2O + 719 ATP + 719 GTP + 19 L-Tyrosyl-tRNA(Tyr) + 18 L-Alanyl-tRNA(Ala) + 17 L-Arginyl-tRNA(Arg) + 23 L-Asparaginyl-tRNA(Asn) + 5 L-Cysteinyl-tRNA(Cys) + 12 L-Glutaminyl-tRNA(Gln) + 19 Glycyl-tRNA(Gly) + 10 L-Histidyl-tRNA(His) + 25 L-Isoleucyl-tRNA(Ile) + 45 L-Leucyl-tRNA(Leu) + 23 L-Lysine-tRNA (Lys) + 7 L-Methionyl-tRNA (Met) + 16 L-Phenylalanyl-tRNA(Phe) + 13 L-Prolyl-tRNA(Pro) + 29 L-Seryl-tRNA(Ser) + 13 L-Threonyl-tRNA(Thr) + 3 L-Tryptophanyl-tRNA(Trp) + 21 L-Valyl-tRNA(Val) + 24 L-Aspartyl-tRNA(Asp) + 17 L-Glutamyl-tRNA(Glu) => 1438 H+ + 1438 Phosphate + 719 ADP + 719 GDP + 19 tRNA(Tyr) + 18 tRNA(Ala) + 17 tRNA(Arg) + 23 tRNA(Asn) + 5 tRNA(Cys) + 12 tRNA(Gln) + 19 tRNA(Gly) + 10 tRNA(His) + 25 tRNA(Ile) + 45 tRNA(Leu) + 23 tRNA(Lys) + 7 tRNA(Met) + 16 tRNA(Phe) + 13 tRNA(Pro) + 29 tRNA(Ser) + 13 tRNA(Thr) + 3 tRNA(Trp) + 21 tRNA(Val) + 24 tRNA(Asp) + 17 tRNA (Glu) + PAS_chr2-1_0775_peptide  (cytoplasm)

15620. r_PAS_chr2-1_0776_peptide_translation
   3614 H2O + 1807 ATP + 1807 GTP + 27 L-Tyrosyl-tRNA(Tyr) + 71 L-Alanyl-tRNA(Ala) + 29 L-Arginyl-tRNA(Arg) + 54 L-Asparaginyl-tRNA(Asn) + 5 L-Cysteinyl-tRNA(Cys) + 30 L-Glutaminyl-tRNA(Gln) + 77 Glycyl-tRNA(Gly) + 16 L-Histidyl-tRNA(His) + 55 L-Isoleucyl-tRNA(Ile) + 76 L-Leucyl-tRNA(Leu) + 70 L-Lysine-tRNA (Lys) + 15 L-Methionyl-tRNA (Met) + 48 L-Phenylalanyl-tRNA(Phe) + 36 L-Prolyl-tRNA(Pro) + 70 L-Seryl-tRNA(Ser) + 40 L-Threonyl-tRNA(Thr) + 10 L-Tryptophanyl-tRNA(Trp) + 73 L-Valyl-tRNA(Val) + 45 L-Aspartyl-tRNA(Asp) + 56 L-Glutamyl-tRNA(Glu) => 3614 H+ + 3614 Phosphate + 1807 ADP + 1807 GDP + 27 tRNA(Tyr) + 71 tRNA(Ala) + 29 tRNA(Arg) + 54 tRNA(Asn) + 5 tRNA(Cys) + 30 tRNA(Gln) + 77 tRNA(Gly) + 16 tRNA(His) + 55 tRNA(Ile) + 76 tRNA(Leu) + 70 tRNA(Lys) + 15 tRNA(Met) + 48 tRNA(Phe) + 36 tRNA(Pro) + 70 tRNA(Ser) + 40 tRNA(Thr) + 10 tRNA(Trp) + 73 tRNA(Val) + 45 tRNA(Asp) + 56 tRNA (Glu) + PAS_chr2-1_0776_peptide  (cytoplasm)

15621. r_PAS_chr2-1_0777_peptide_translation
   1438 H2O + 719 ATP + 719 GTP + 18 L-Tyrosyl-tRNA(Tyr) + 13 L-Alanyl-tRNA(Ala) + 24 L-Arginyl-tRNA(Arg) + 24 L-Asparaginyl-tRNA(Asn) + 11 L-Cysteinyl-tRNA(Cys) + 13 L-Glutaminyl-tRNA(Gln) + 23 Glycyl-tRNA(Gly) + 11 L-Histidyl-tRNA(His) + 28 L-Isoleucyl-tRNA(Ile) + 30 L-Leucyl-tRNA(Leu) + 26 L-Lysine-tRNA (Lys) + 7 L-Methionyl-tRNA (Met) + 9 L-Phenylalanyl-tRNA(Phe) + 17 L-Prolyl-tRNA(Pro) + 21 L-Seryl-tRNA(Ser) + 24 L-Threonyl-tRNA(Thr) + 4 L-Tryptophanyl-tRNA(Trp) + 20 L-Valyl-tRNA(Val) + 13 L-Aspartyl-tRNA(Asp) + 23 L-Glutamyl-tRNA(Glu) => 1438 H+ + 1438 Phosphate + 719 ADP + 719 GDP + 18 tRNA(Tyr) + 13 tRNA(Ala) + 24 tRNA(Arg) + 24 tRNA(Asn) + 11 tRNA(Cys) + 13 tRNA(Gln) + 23 tRNA(Gly) + 11 tRNA(His) + 28 tRNA(Ile) + 30 tRNA(Leu) + 26 tRNA(Lys) + 7 tRNA(Met) + 9 tRNA(Phe) + 17 tRNA(Pro) + 21 tRNA(Ser) + 24 tRNA(Thr) + 4 tRNA(Trp) + 20 tRNA(Val) + 13 tRNA(Asp) + 23 tRNA (Glu) + PAS_chr2-1_0777_peptide  (cytoplasm)